One subsystem of KBase model GCF_000648515.1, a genome-scale metabolic model of Citrobacter freundii CFNIH1: 5 reactions and 5 genes.
The model file names no subsystems; reactions are grouped by the subsystem or pathway that their identifiers have in BiGG, VMH, KEGG or MetaCyc, so a group may be only a fragment of its pathway.

1. AMP,sulfite:thioredoxin-disulfide oxidoreductase(adenosine-5'-phosphosulfate-forming), EC 1.8.4.10
   APS + trdrd -> AMP + H+ + Sulfite + trdox  (cytosol)
   Genes: CFNIH1_RS00790

2. thiosulfate:cyanide sulfurtranserase, EC 2.8.1.1
   HCN + H2S2O3 <-> H+ + Sulfite + Thiocyanate  (cytosol)
   Genes: CFNIH1_RS04710

3. hydrogen-sulfide:NADP+ oxidoreductase, EC 1.8.1.2, 1.8.2.2
   3 H2O + 3 NADP + H2S <-> 3 NADPH + 3 H+ + Sulfite  (cytosol)
   Genes: CFNIH1_RS00800 and CFNIH1_RS00795

4. adenosine 3',5'-bisphosphate,sulfite:oxidized-thioredoxin oxidoreductase (3'-phosphoadenosine-5'-phosphosulfate -forming), EC 1.8.4.8
   3-phosphoadenylylsulfate + trdrd -> Adenosine 3-5-bisphosphate + H+ + Sulfite + trdox  (cytosol)
   Genes: CFNIH1_RS00790

5. FMNH2-dependent monooxygenase (methanesulfonate), EC 1.14.14.34
   O2 + FMNH2 + methanesulfonate -> H2O + FMN + Formaldehyde + H+ + Sulfite  (cytosol)
   Genes: CFNIH1_RS14540

Genes: CFNIH1_RS00790, CFNIH1_RS04710, CFNIH1_RS14540, CFNIH1_RS00800, CFNIH1_RS00795

Subsystem: Sulfur metabolism